SRR9274780.asm1 (Gibbons-Lab/2021_microbiome_course_data): One carbon pool by folate
Organism: an organism or community that the file does not name
3 reactions and 4 genes.
The model file names no subsystems; reactions are grouped by the subsystem or pathway that their identifiers have in BiGG, VMH, KEGG or MetaCyc, so a group may be only a fragment of its pathway.

- 7,8-Dihydrofolate + H+ + NADH → NAD+ + 5,6,7,8-Tetrahydrofolate in the cytosol. Dihydrofolate reductase (NAD+) (EC 1.5.1.3), encoded by k141_29_267.
- S Aminomethyldihydrolipoylprotein CH6NS2X + 5,6,7,8-Tetrahydrofolate → Dihydrolipolprotein H2S2X + 5,10-Methylenetetrahydrofolate + Ammonium in the cytosol. Glycine cleavage complex (EC 2.1.2.10), encoded by k141_94_10 or (k141_75_14 and k141_94_10).
- N1-(5-Phospho-D-ribosyl)glycinamide + H2O + 5,10-Methenyltetrahydrofolate → N2-Formyl-N1-(5-phospho-D-ribosyl)glycinamide + 2 H+ + 5,6,7,8-Tetrahydrofolate in the cytosol. FGFT_1, encoded by k141_63_164.